Pathway: Metabolic pathways - Peptoniphilus sp. GNH (part 3 of 3)
KEGG pathway amei01100
Organism: Peptoniphilus sp. GNH (Prokaryotes > Bacteria > other Bacillota > Peptoniphilus)
Projected from a reference pathway through KEGG orthologs, so not all of it need apply to this organism.

Further reactions:
* CTP <=> CMP. CTP + H2O <=> CMP + Diphosphate (R00515, EC 3.6.1.-). Catalysed by nucleoside triphosphate pyrophosphatase: LV469_01030.
* CMP <=> Cytidine. CMP + H2O <=> Cytidine + Orthophosphate (R00511, EC 3.1.3.5). Catalysed by 5'/3'-nucleotidase: surE.
* Cytidine <=> Uridine. Cytidine + H2O <=> Uridine + Ammonia (R01878, EC 3.5.4.5). Catalysed by cytidine deaminase: cdd (LV469_02045).
* Uracil <=> Pseudouridine 5'-phosphate. Uracil + D-Ribose 5-phosphate <=> Pseudouridine 5'-phosphate + H2O (R01055, EC 4.2.1.70). Catalysed by pseudouridylate synthase: LV469_05445.
* Cytidine <=> Cytosine. Cytidine + Orthophosphate <=> Cytosine + alpha-D-Ribose 1-phosphate (R02296, EC 2.4.2.2). Catalysed by pyrimidine-nucleoside phosphorylase: LV469_01810.
* CMP <=> Cytidine. ATP + Cytidine <=> ADP + CMP (R00513, EC 2.7.1.48). Catalysed by uridine kinase: udk (LV469_03380).
* CMP <=> Cytidine. UTP + Cytidine <=> UDP + CMP (R00516). Catalysed by uridine kinase: udk.
* CMP <=> Cytidine. GTP + Cytidine <=> GDP + CMP (R00517, EC 2.7.1.48). Catalysed by uridine kinase: udk.
* CMP <=> Cytidine. dATP + Cytidine <=> dADP + CMP (R01548). Catalysed by uridine kinase: udk.
* CMP <=> Cytidine. dGTP + Cytidine <=> dGDP + CMP (R02091). Catalysed by uridine kinase: udk.
* CMP <=> Cytidine. dCTP + Cytidine <=> dCDP + CMP (R02371). Catalysed by uridine kinase: udk.
* CMP <=> Cytidine. dUTP + Cytidine <=> dUDP + CMP (R02372). Catalysed by uridine kinase: udk.
* CDP <=> CMP. ATP + CMP <=> ADP + CDP (R00512, EC 2.7.4.25). Catalysed by CMP/dCMP kinase: cmk (LV469_01845).
* dUDP <=> dUMP. ATP + dUMP <=> ADP + dUDP (R02098, EC 2.7.4.9). Catalysed by dTMP kinase: tmk.
* dUMP <=> dCMP. dCMP + H2O <=> dUMP + Ammonia (R01663, EC 3.5.4.12). Catalysed by dCMP deaminase: LV469_04725.
* dUTP <=> UTP. UTP + Formate <=> dUTP + CO2 + H2O (R11635, EC 1.1.98.6). Catalysed by ribonucleoside-triphosphate reductase (formate): nrdD.
* CTP <=> dCTP. CTP + Formate <=> dCTP + CO2 + H2O (R11636, EC 1.1.98.6). Catalysed by ribonucleoside-triphosphate reductase (formate): nrdD.
* (S)-5-Amino-3-oxohexanoic acid <=> L-3-Aminobutyryl-CoA. (S)-5-Amino-3-oxohexanoic acid + Acetyl-CoA <=> L-3-Aminobutyryl-CoA + Acetoacetate (R10564, EC 2.3.1.247). Catalysed by 3-keto-5-aminohexanoate cleavage enzyme: LV469_06375, LV469_08580.
* L-3-Aminobutyryl-CoA <=> Crotonoyl-CoA. L-3-Aminobutyryl-CoA <=> Crotonoyl-CoA + Ammonia (R03030, EC 4.3.1.14). Catalysed by 3-aminobutyryl-CoA ammonia-lyase: LV469_06380.
* L-Serine <=> Dehydroalanine. L-Serine <=> Dehydroalanine + H2O (R00590, EC 4.3.1.17). Catalysed by L-serine dehydratase: sdaAB, sdaAA.
* Heme <=> Heme O. Heme + H2O + trans,trans-Farnesyl diphosphate <=> Heme O + Diphosphate (R07411, EC 2.5.1.141). Catalysed by heme o synthase: LV469_00765.
* alpha-D-Ribose 1-phosphate <=> D-Ribose 5-phosphate (R01057, EC 5.4.2.2). Catalysed by phosphoglucomutase: LV469_01000.
* UMP <=> UTP. UTP + H2O <=> UMP + Diphosphate (R00662, EC 3.6.1.-). Catalysed by nucleoside triphosphate pyrophosphatase: LV469_01030.
* UMP <=> Uridine. UMP + H2O <=> Uridine + Orthophosphate (R00963, EC 3.1.3.5). Catalysed by 5'/3'-nucleotidase: surE.
* UMP <=> Uracil. UMP + Diphosphate <=> Uracil + 5-Phospho-alpha-D-ribose 1-diphosphate (R00966, EC 2.4.2.9). Catalysed by uracil phosphoribosyltransferase: upp (LV469_06330).
* UMP <=> Uridine. UTP + Uridine <=> UDP + UMP (R00967). Catalysed by uridine kinase: udk.
* UMP <=> Uridine. GTP + Uridine <=> GDP + UMP (R00968, EC 2.7.1.48). Catalysed by uridine kinase: udk.
* UMP <=> Uridine. ITP + Uridine <=> IDP + UMP (R00970). Catalysed by uridine kinase: udk.
* UMP <=> Uridine. dGTP + Uridine <=> dGDP + UMP (R01880). Catalysed by uridine kinase: udk.
* UMP <=> Uridine. dTTP + Uridine <=> dTDP + UMP (R02097). Catalysed by uridine kinase: udk.
* UMP <=> Uridine. dCTP + Uridine <=> dCDP + UMP (R02327). Catalysed by uridine kinase: udk.
* UMP <=> Uridine. dUTP + Uridine <=> dUDP + UMP (R02332). Catalysed by uridine kinase: udk.
* Thiamin diphosphate <=> Thiamin monophosphate. Thiamin diphosphate + H2O <=> Thiamin monophosphate + Orthophosphate (R00615, EC 3.6.1.-). Catalysed by ribosome biogenesis GTPase / thiamine phosphate phosphatase: rsgA.
* Thiamin diphosphate <=> Thiamin triphosphate. Thiamin diphosphate + ADP <=> Thiamin triphosphate + AMP (R11319, EC 2.7.4.3). Catalysed by adenylate kinase: LV469_07545.
* meso-2,6-Diaminoheptanedioate <=> UDP-N-acetylmuramoyl-L-alanyl-gamma-D-glutamyl-meso-2,6-diaminopimelate. ATP + UDP-N-acetylmuramoyl-L-alanyl-D-glutamate + meso-2,6-Diaminoheptanedioate <=> ADP + Orthophosphate + UDP-N-acetylmuramoyl-L-alanyl-gamma-D-glutamyl-meso-2,6-diaminopimelate (R02788, EC 6.3.2.13). Catalysed by UDP-N-acetylmuramoyl-L-alanyl-D-glutamate--2,6-diaminopimelate ligase: LV469_02195.
* UDP-N-acetylmuramoyl-L-alanyl-gamma-D-glutamyl-meso-2,6-diaminopimelate <=> UDP-N-acetylmuramoyl-L-alanyl-D-glutamyl-6-carboxy-L-lysyl-D-alanyl-D-alanine. ATP + UDP-N-acetylmuramoyl-L-alanyl-gamma-D-glutamyl-meso-2,6-diaminopimelate + D-Alanyl-D-alanine <=> ADP + Orthophosphate + UDP-N-acetylmuramoyl-L-alanyl-D-glutamyl-6-carboxy-L-lysyl-D-alanyl-D-alanine (R04617, EC 6.3.2.10). Catalysed by UDP-N-acetylmuramoyl-tripeptide--D-alanyl-D-alanine ligase: LV469_06995.
* UDP-N-acetylmuramoyl-L-alanyl-D-glutamyl-6-carboxy-L-lysyl-D-alanyl-D-alanine <=> Undecaprenyl-diphospho-N-acetylmuramoyl-L-alanyl-D-glutamyl-meso-2,6-diaminopimeloyl-D-alanyl-D-alanine. UDP-N-acetylmuramoyl-L-alanyl-D-glutamyl-6-carboxy-L-lysyl-D-alanyl-D-alanine + di-trans,poly-cis-Undecaprenyl phosphate <=> UMP + Undecaprenyl-diphospho-N-acetylmuramoyl-L-alanyl-D-glutamyl-meso-2,6-diaminopimeloyl-D-alanyl-D-alanine (R05630, EC 2.7.8.13). Catalysed by phospho-N-acetylmuramoyl-pentapeptide-transferase: mraY (LV469_03325).
* Undecaprenyl-diphospho-N-acetylmuramoyl-L-alanyl-D-glutamyl-meso-2,6-diaminopimeloyl-D-alanyl-D-alanine <=> Undecaprenyl-diphospho-N-acetylmuramoyl-(N-acetylglucosamine)-L-alanyl-D-glutamyl-meso-2,6-diaminopimeloyl-D-alanyl-D-alanine. Undecaprenyl-diphospho-N-acetylmuramoyl-L-alanyl-D-glutamyl-meso-2,6-diaminopimeloyl-D-alanyl-D-alanine + UDP-N-acetyl-alpha-D-glucosamine <=> Undecaprenyl-diphospho-N-acetylmuramoyl-(N-acetylglucosamine)-L-alanyl-D-glutamyl-meso-2,6-diaminopimeloyl-D-alanyl-D-alanine + UDP (R05032, EC 2.4.1.227). Catalysed by UDP-N-acetylglucosamine--N-acetylmuramyl-(pentapeptide) pyrophosphoryl-undecaprenol N-acetylglucosamine transferase: murG (LV469_03310).
* Phenylacetyl-CoA <=> Phenylacetic acid. Phenylacetyl-CoA + H2O <=> Phenylacetic acid + CoA (R09840, EC 3.1.2.-). Catalysed by acyl-CoA thioesterase: LV469_00530.
* Nicotinate D-ribonucleotide <=> Nicotinate. Nicotinate D-ribonucleotide + Diphosphate + ADP + Orthophosphate <=> Nicotinate + 5-Phospho-alpha-D-ribose 1-diphosphate + ATP + H2O + H+ (R01724, EC 6.3.4.21). Catalysed by nicotinate phosphoribosyltransferase: LV469_07140.
* Nicotinate D-ribonucleotide <=> Nicotinate D-ribonucleoside. Nicotinate D-ribonucleotide + H2O <=> Nicotinate D-ribonucleoside + Orthophosphate (R03346, EC 3.1.3.5). Catalysed by 5'/3'-nucleotidase: surE.
* Nicotinate D-ribonucleoside <=> Nicotinate. Nicotinate D-ribonucleoside + Orthophosphate <=> Nicotinate + alpha-D-Ribose 1-phosphate + H+ (R02295, EC 2.4.2.1). Catalysed by purine-nucleoside phosphorylase: LV469_01805; purine-nucleoside phosphorylase: deoD.
* NAD+ <=> NADP+. ATP + NAD+ <=> ADP + NADP+ (R00104, EC 2.7.1.23). Catalysed by NAD+ kinase: LV469_00555.
* NAD+ <=> Nicotinamide. NAD+ + Histone N6-acetyl-L-lysine + H2O <=> Nicotinamide + Histone-L-lysine + O-Acetyl-ADP-ribose + H+ (R10633, EC 2.3.1.286). Catalysed by NAD-dependent protein deacetylase/lipoamidase: LV469_04560.
* NAD+ <=> Nicotinamide. NAD+ + Protein N6-acetyl-L-lysine + H2O <=> Nicotinamide + Protein lysine + O-Acetyl-ADP-ribose + H+ (R10634, EC 2.3.1.286). Catalysed by NAD-dependent protein deacetylase/lipoamidase: LV469_04560.
* dGDP <=> dGTP. dGTP + Pyruvate <=> dGDP + Phosphoenolpyruvate (R01858, EC 2.7.1.40). Catalysed by pyruvate kinase: pyk.
* dGDP <=> dGMP. ATP + dGMP <=> ADP + dGDP (R02090, EC 2.7.4.8). Catalysed by guanylate kinase: gmk, LV469_04685.
* dCDP <=> dCMP. ATP + dCMP <=> ADP + dCDP (R01665, EC 2.7.4.25). Catalysed by CMP/dCMP kinase: cmk.
* L-Alanine <=> D-Alanine (R00401, EC 5.1.1.1). Catalysed by alanine racemase: alr (LV469_04465).
* L-Citrulline <=> L-Arginine. L-Arginine + H2O <=> L-Citrulline + Ammonia (R00552, EC 3.5.3.6). Catalysed by arginine deiminase: LV469_06160.
* Thymine <=> Thymidine. Thymidine + Orthophosphate <=> Thymine + 2-Deoxy-D-ribose 1-phosphate (R01570, EC 2.4.2.2). Catalysed by pyrimidine-nucleoside phosphorylase: LV469_01810.
* Thymidine <=> dTMP. ATP + Thymidine <=> ADP + dTMP (R01567, EC 2.7.1.21). Catalysed by thymidine kinase: LV469_05455.
* dTTP <=> dTMP. dTTP + H2O <=> dTMP + Diphosphate (R11323, EC 3.6.1.-). Catalysed by nucleoside triphosphate pyrophosphatase: LV469_01030.
* Thymidine <=> dTMP. dTMP + H2O <=> Thymidine + Orthophosphate (R01569, EC 3.1.3.5). Catalysed by 5'/3'-nucleotidase: surE.
* Biotin <=> Biotinyl-5'-AMP. ATP + Biotin <=> Diphosphate + Biotinyl-5'-AMP (R01074, EC 6.3.4.15). Catalysed by BirA family transcriptional regulator, biotin operon repressor / biotin---[acetyl-CoA-carboxylase] ligase: LV469_04495.
* Biotinyl-5'-AMP <=> Holo-[carboxylase]. Biotinyl-5'-AMP + Apo-[carboxylase] <=> AMP + Holo-[carboxylase] (R05145, EC 6.3.4.15). Catalysed by BirA family transcriptional regulator, biotin operon repressor / biotin---[acetyl-CoA-carboxylase] ligase: LV469_04495.
* HCO3- <=> CO2. HCO3- + H+ <=> CO2 + H2O (R10092, EC 4.2.1.1). Catalysed by carbonic anhydrase: LV469_00990.
* S-Adenosyl-L-homocysteine <=> S-Inosyl-L-homocysteine. S-Adenosyl-L-homocysteine + H2O <=> S-Inosyl-L-homocysteine + Ammonia (R00193, EC 3.5.4.28). Catalysed by 5-methylthioadenosine/S-adenosylhomocysteine deaminase: LV469_02615.
* 3-Dehydrosphinganine <=> Oxidized ceramide. 3-Dehydrosphinganine + Acyl-CoA <=> Oxidized ceramide + CoA (R13552, EC 2.3.1.-). Catalysed by bacterial ceramide synthase: LV469_04095.
* Propanoate <=> Propanoyl-CoA. Acetyl-CoA + Propanoate <=> Acetate + Propanoyl-CoA (R00928, EC 2.8.3.1). Catalysed by propionate CoA-transferase: LV469_04650, LV469_06965.
* Propanoate <=> Propanoyl phosphate. ATP + Propanoate <=> ADP + Propanoyl phosphate (R01353, EC 2.7.2.1). Catalysed by acetate kinase: LV469_01565.
* D-Tagatose 6-phosphate <=> D-Tagatose 1,6-bisphosphate. D-Tagatose 6-phosphate + ATP <=> D-Tagatose 1,6-bisphosphate + ADP (R03236, EC 2.7.1.11). Catalysed by 6-phosphofructokinase 1: pfkA.
* D-Tagatose 6-phosphate <=> D-Tagatose 1,6-bisphosphate. CTP + D-Tagatose 6-phosphate <=> CDP + D-Tagatose 1,6-bisphosphate (R03237, EC 2.7.1.11). Catalysed by 6-phosphofructokinase 1: pfkA.
* D-Tagatose 6-phosphate <=> D-Tagatose 1,6-bisphosphate. UTP + D-Tagatose 6-phosphate <=> UDP + D-Tagatose 1,6-bisphosphate (R03238, EC 2.7.1.11). Catalysed by 6-phosphofructokinase 1: pfkA.
* D-Tagatose 6-phosphate <=> D-Tagatose 1,6-bisphosphate. ITP + D-Tagatose 6-phosphate <=> IDP + D-Tagatose 1,6-bisphosphate (R03239, EC 2.7.1.11). Catalysed by 6-phosphofructokinase 1: pfkA.
* 3'-Phosphoadenylyl sulfate <=> Adenylyl sulfate. 3'-Phosphoadenylyl sulfate + H2O <=> Adenylyl sulfate + Orthophosphate (R00508, EC 3.1.3.7). Catalysed by bifunctional oligoribonuclease and PAP phosphatase NrnA: LV469_01170.
* sn-Glycerol 3-phosphate <=> Glycerone phosphate. sn-Glycerol 3-phosphate + NAD+ <=> Glycerone phosphate + NADH + H+ (R00842, EC 1.1.1.94). Catalysed by glycerol-3-phosphate dehydrogenase (NAD(P)+): LV469_02160.
* sn-Glycerol 3-phosphate <=> Glycerone phosphate. sn-Glycerol 3-phosphate + NADP+ <=> Glycerone phosphate + NADPH + H+ (R00844, EC 1.1.1.94). Catalysed by glycerol-3-phosphate dehydrogenase (NAD(P)+): LV469_02160.
* sn-Glycerol 3-phosphate <=> Glycerol. ATP + Glycerol <=> ADP + sn-Glycerol 3-phosphate (R00847, EC 2.7.1.30). Catalysed by glycerol kinase: glpK (LV469_08340).
* sn-Glycerol 3-phosphate <=> 1-Acyl-sn-glycerol 3-phosphate. Acyl phosphate + sn-Glycerol 3-phosphate <=> 1-Acyl-sn-glycerol 3-phosphate + Orthophosphate (R12241, EC 2.3.1.275). Catalysed by acyl phosphate:glycerol-3-phosphate acyltransferase: plsY (LV469_02165).
* 1,2-Diacyl-sn-glycerol <=> Phosphatidate. ATP + 1,2-Diacyl-sn-glycerol <=> ADP + Phosphatidate (R02240, EC 2.7.1.107). Catalysed by diacylglycerol kinase (ATP): LV469_02050.
* CDP-diacylglycerol <=> Phosphatidylglycerophosphate. CDP-diacylglycerol + sn-Glycerol 3-phosphate <=> CMP + Phosphatidylglycerophosphate (R01801, EC 2.7.8.5). Catalysed by CDP-diacylglycerol---glycerol-3-phosphate 3-phosphatidyltransferase: pgsA (LV469_02105).
* Cardiolipin <=> Phosphatidylglycerol. 2 Phosphatidylglycerol <=> Cardiolipin + Glycerol (R07390, EC 2.7.8.-). Catalysed by cardiolipin synthase A/B: cls (LV469_03705).
* Cys-Gly <=> Glycine + L-Cysteine. Cys-Gly + H2O <=> L-Cysteine + Glycine (R00899, EC 3.4.11.1, 3.4.13.-). Catalysed by leucyl aminopeptidase: LV469_06975; dipeptidase D: pepD (LV469_01600), pepD (LV469_03890).
* R-S-Cysteinylglycine <=> S-Substituted L-cysteine. R-S-Cysteinylglycine + H2O <=> S-Substituted L-cysteine + Glycine (R04951, EC 3.4.11.1, 3.4.13.-). Catalysed by leucyl aminopeptidase: LV469_06975; dipeptidase D: pepD.
* Glutathione disulfide <=> Glutathione. Hydrogen peroxide + 2 Glutathione <=> Glutathione disulfide + 2 H2O (R00274, EC 1.11.1.9). Catalysed by glutathione peroxidase: LV469_00850.
* Peptide <=> L-Proline. Peptide + H2O <=> L-Proline + Peptide (R00135, EC 3.4.11.5). Catalysed by proline iminopeptidase: pip (LV469_08070).
* L-Asparagine <=> L-Aspartate. ATP + L-Aspartate + Ammonia <=> AMP + Diphosphate + L-Asparagine (R00483, EC 6.3.1.1). Catalysed by aspartate--ammonia ligase: asnA (LV469_01925).
* ITP <=> IMP. ITP + H2O <=> IMP + Diphosphate (R00720, EC 3.6.1.66). Catalysed by XTP/dITP diphosphohydrolase: rdgB.
* ADP-ribose <=> D-Ribose 5-phosphate. ADP-ribose + H2O <=> AMP + D-Ribose 5-phosphate (R01054, EC 3.6.1.13, 3.6.1.-). Catalysed by ADP-ribose diphosphatase: LV469_01800.
* 2-Dehydro-3-deoxy-D-xylonate <=> Pyruvate. 2-Dehydro-3-deoxy-D-xylonate <=> Pyruvate + Glycolaldehyde (R01782, EC 4.1.2.28). Catalysed by 2-dehydro-3-deoxy-D-pentonate aldolase: LV469_02710.
* Deoxycytidine <=> dCMP. dCMP + H2O <=> Deoxycytidine + Orthophosphate (R01664, EC 3.1.3.5). Catalysed by 5'/3'-nucleotidase: surE.
* (R)-S-Lactoylglutathione <=> (R)-Lactate. (R)-S-Lactoylglutathione + H2O <=> Glutathione + (R)-Lactate (R01736, EC 3.1.2.6). Catalysed by hydroxyacylglutathione hydrolase: LV469_02205.
* Nicotinamide-beta-riboside <=> Nicotinamide. Nicotinamide-beta-riboside + Orthophosphate <=> Nicotinamide + alpha-D-Ribose 1-phosphate (R02294, EC 2.4.2.1). Catalysed by purine-nucleoside phosphorylase: LV469_01805; purine-nucleoside phosphorylase: deoD.
* Nicotinamide-beta-riboside <=> Nicotinamide D-ribonucleotide. Nicotinamide D-ribonucleotide + H2O <=> Nicotinamide-beta-riboside + Orthophosphate (R02323, EC 3.1.3.5). Catalysed by 5'/3'-nucleotidase: surE.
* Nicotinamide D-ribonucleotide <=> NAD+. ATP + Nicotinamide D-ribonucleotide <=> Diphosphate + NAD+ (R00137, EC 2.7.7.18). Catalysed by nicotinate-nucleotide adenylyltransferase: nadD.
* Deoxycytidine <=> Deoxyuridine. Deoxycytidine + H2O <=> Deoxyuridine + Ammonia (R02485, EC 3.5.4.5). Catalysed by cytidine deaminase: cdd.
* Deoxyuridine <=> dUMP. ATP + Deoxyuridine <=> ADP + dUMP (R02099, EC 2.7.1.21). Catalysed by thymidine kinase: LV469_05455.
* Deoxyuridine <=> dUMP. dUMP + H2O <=> Deoxyuridine + Orthophosphate (R02102, EC 3.1.3.5). Catalysed by 5'/3'-nucleotidase: surE.
* Deoxyuridine <=> Uracil. Deoxyuridine + Orthophosphate <=> Uracil + 2-Deoxy-D-ribose 1-phosphate (R02484, EC 2.4.2.2, 2.4.2.1). Catalysed by pyrimidine-nucleoside phosphorylase: LV469_01810; purine-nucleoside phosphorylase: LV469_01805; purine-nucleoside phosphorylase: deoD.
* 2-Deoxy-D-ribose 5-phosphate <=> D-Glyceraldehyde 3-phosphate. 2-Deoxy-D-ribose 5-phosphate <=> D-Glyceraldehyde 3-phosphate + Acetaldehyde (R01066, EC 4.1.2.4). Catalysed by deoxyribose-phosphate aldolase: deoC (LV469_08675).
* 3-Oxoacyl-[acyl-carrier protein] <=> (3R)-3-Hydroxyacyl-[acyl-carrier protein]. (3R)-3-Hydroxyacyl-[acyl-carrier protein] + NADP+ <=> 3-Oxoacyl-[acyl-carrier protein] + NADPH + H+ (R02767, EC 1.1.1.100). Catalysed by 3-oxoacyl-[acyl-carrier protein] reductase: fabG.
* UDP-N-acetylmuramoyl-L-alanine <=> UDP-N-acetylmuramoyl-L-alanyl-D-glutamate. ATP + UDP-N-acetylmuramoyl-L-alanine + D-Glutamate <=> ADP + Orthophosphate + UDP-N-acetylmuramoyl-L-alanyl-D-glutamate (R02783, EC 6.3.2.9). Catalysed by UDP-N-acetylmuramoylalanine--D-glutamate ligase: murD (LV469_03320).
* UDP-N-acetylmuramoyl-L-alanyl-gamma-D-glutamyl-L-lysine <=> UDPMurNAc(oyl-L-Ala-D-gamma-Glu-L-Lys-D-Ala-D-Ala). ATP + UDP-N-acetylmuramoyl-L-alanyl-gamma-D-glutamyl-L-lysine + D-Alanyl-D-alanine <=> ADP + Orthophosphate + UDPMurNAc(oyl-L-Ala-D-gamma-Glu-L-Lys-D-Ala-D-Ala) (R04573, EC 6.3.2.10). Catalysed by UDP-N-acetylmuramoyl-tripeptide--D-alanyl-D-alanine ligase: LV469_06995.
* UDPMurNAc(oyl-L-Ala-D-gamma-Glu-L-Lys-D-Ala-D-Ala) <=> MurAc(oyl-L-Ala-D-gamma-Glu-L-Lys-D-Ala-D-Ala)-diphospho-undecaprenol. UDPMurNAc(oyl-L-Ala-D-gamma-Glu-L-Lys-D-Ala-D-Ala) + di-trans,poly-cis-Undecaprenyl phosphate <=> UMP + MurAc(oyl-L-Ala-D-gamma-Glu-L-Lys-D-Ala-D-Ala)-diphospho-undecaprenol (R05629, EC 2.7.8.13). Catalysed by phospho-N-acetylmuramoyl-pentapeptide-transferase: mraY.
* MurAc(oyl-L-Ala-D-gamma-Glu-L-Lys-D-Ala-D-Ala)-diphospho-undecaprenol <=> Undecaprenyl-diphospho-N-acetylmuramoyl-(N-acetylglucosamine)-L-alanyl-gamma-D-glutamyl-L-lysyl-D-alanyl-D-alanine. MurAc(oyl-L-Ala-D-gamma-Glu-L-Lys-D-Ala-D-Ala)-diphospho-undecaprenol + UDP-N-acetyl-alpha-D-glucosamine <=> Undecaprenyl-diphospho-N-acetylmuramoyl-(N-acetylglucosamine)-L-alanyl-gamma-D-glutamyl-L-lysyl-D-alanyl-D-alanine + UDP (R05662, EC 2.4.1.227). Catalysed by UDP-N-acetylglucosamine--N-acetylmuramyl-(pentapeptide) pyrophosphoryl-undecaprenol N-acetylglucosamine transferase: murG.
* XTP <=> Xanthosine 5'-phosphate. XTP + H2O <=> Xanthosine 5'-phosphate + Diphosphate (R02720, EC 3.6.1.66). Catalysed by XTP/dITP diphosphohydrolase: rdgB.
* Pantetheine <=> Pantetheine 4'-phosphate. ATP + Pantetheine <=> ADP + Pantetheine 4'-phosphate (R02971, EC 2.7.1.33). Catalysed by type III pantothenate kinase: LV469_08850.
* 3-Mercaptolactate <=> Mercaptopyruvate. 3-Mercaptolactate + NAD+ <=> Mercaptopyruvate + NADH + H+ (R03104, EC 1.1.1.27). Catalysed by L-lactate dehydrogenase: LV469_04770.
* UDP-N-acetylmuramoyl-L-alanine <=> UDP-N-acetylmuramate. ATP + UDP-N-acetylmuramate + L-Alanine <=> ADP + Orthophosphate + UDP-N-acetylmuramoyl-L-alanine (R03193, EC 6.3.2.8). Catalysed by UDP-N-acetylmuramate--alanine ligase: murC (LV469_03375).
* 3'-AMP <=> Adenosine. 3'-AMP + H2O <=> Adenosine + Orthophosphate (R01562, EC 3.1.3.6). Catalysed by 5'/3'-nucleotidase: surE.
* 3'-UMP <=> Uridine. 3'-UMP + H2O <=> Uridine + Orthophosphate (R01877, EC 3.1.3.6). Catalysed by 5'/3'-nucleotidase: surE.
* Butanal <=> 1-Butanol. Butanal + NADH + H+ <=> 1-Butanol + NAD+ (R03544, EC 1.1.1.-). Catalysed by butanol dehydrogenase: LV469_08335.
* Butanal <=> 1-Butanol. Butanal + NADPH + H+ <=> 1-Butanol + NADP+ (R03545, EC 1.1.1.-). Catalysed by butanol dehydrogenase: LV469_08335.
* Carbamate <=> Carbamoyl phosphate. ATP + Carbamate <=> ADP + Carbamoyl phosphate (R01395, EC 2.7.2.2). Catalysed by carbamate kinase: arcC.
* D-Allose 6-phosphate <=> D-Allulose 6-phosphate (R09030, EC 5.3.1.6). Catalysed by ribose 5-phosphate isomerase B: rpiB.
* L-Selenocysteine <=> L-Alanine + Hydrogen selenide. L-Selenocysteine + Reduced acceptor <=> Hydrogen selenide + L-Alanine + Acceptor (R03599, EC 4.4.1.16). Catalysed by cysteine desulfurase / selenocysteine lyase: LV469_02335.
* Hydrogen selenide <=> Selenophosphoric acid. ATP + Hydrogen selenide + H2O <=> AMP + Selenophosphoric acid + Orthophosphate (R03595, EC 2.7.9.3). Catalysed by selenide, water dikinase: selD (LV469_04290).
* Glutaminyl-tRNA <=> L-Glutamyl-tRNA(Gln). Glutaminyl-tRNA + L-Glutamate + Orthophosphate + ADP <=> L-Glutamyl-tRNA(Gln) + L-Glutamine + ATP + H2O (R03905, EC 6.3.5.7). Catalysed by aspartyl-tRNA(Asn)/glutamyl-tRNA(Gln) amidotransferase subunit A: gatA (LV469_07980); aspartyl-tRNA(Asn)/glutamyl-tRNA(Gln) amidotransferase subunit B: gatB (LV469_07985); aspartyl-tRNA(Asn)/glutamyl-tRNA(Gln) amidotransferase subunit C: gatC (LV469_07975).
* L-Glutamyl-tRNA(Gln) <=> L-Glutamate. ATP + L-Glutamate + tRNA(Gln) <=> AMP + Diphosphate + L-Glutamyl-tRNA(Gln) (R03651, EC 6.1.1.24). Catalysed by nondiscriminating glutamyl-tRNA synthetase: gltX.
* 3'-CMP <=> Cytidine. 3'-CMP + H2O <=> Cytidine + Orthophosphate (R02370, EC 3.1.3.6). Catalysed by 5'/3'-nucleotidase: surE.
* 2-Methylbut-2-enoyl-CoA <=> (S)-2-Methylbutanoyl-CoA. (S)-2-Methylbutanoyl-CoA + Acceptor <=> 2-Methylbut-2-enoyl-CoA + Reduced acceptor (R03172, EC 1.3.8.1). Catalysed by butyryl-CoA dehydrogenase: LV469_02755, LV469_08095.
* L-Selenocystathionine <=> Selenohomocysteine. L-Selenocystathionine + H2O <=> Selenohomocysteine + Ammonia + Pyruvate (R04941, EC 4.4.1.13). Catalysed by cysteine-S-conjugate beta-lyase: LV469_04400.
* L-Selenomethionine <=> Selenomethionyl-tRNA(Met). ATP + L-Selenomethionine + tRNA(Met) <=> AMP + Diphosphate + Selenomethionyl-tRNA(Met) (R04773, EC 6.1.1.10). Catalysed by methionyl-tRNA synthetase: metG (LV469_07330).
* Guanosine 3'-phosphate <=> Guanosine. Guanosine 3'-phosphate + H2O <=> Guanosine + Orthophosphate (R02148, EC 3.1.3.6). Catalysed by 5'/3'-nucleotidase: surE.
* L-Allothreonine <=> Glycine. L-Allothreonine <=> Glycine + Acetaldehyde (R06171, EC 4.1.2.48). Catalysed by threonine aldolase: LV469_06650.
* (S)-2-Aminobutanoate <=> 2-Oxobutanoate. (S)-2-Aminobutanoate + 2-Oxoglutarate <=> 2-Oxobutanoate + L-Glutamate (R10991, EC 2.6.1.42). Catalysed by branched-chain amino acid aminotransferase: LV469_03540.
* Acyl-[acyl-carrier protein] <=> Acyl phosphate. Acyl-[acyl-carrier protein] + Orthophosphate <=> Acyl phosphate + Acyl-carrier protein (R12240, EC 2.3.1.274). Catalysed by phosphate acyltransferase: plsX (LV469_02595).

Other genes on the map:
* LV469_04445: hypothetical protein [K02107]
* LV469_05635: V-type ATPase subunit [K02119]
* LV469_04430: V-type ATP synthase subunit E [K02121]
* LV469_04420: V-type ATP synthase subunit F [K02122]
* LV469_05650: V-type ATP synthase subunit F [K02122]
* LV469_04440: V-type ATP synthase subunit I [K02123]
* LV469_05640: ATPase [K02123]
* LV469_04435: V-type ATP synthase subunit K [K02124]
* LV469_02440: penicillin-binding protein 2 [K05364]
* LV469_08245: transglycosylase domain-containing protein [K05366; EC 2.4.99.28, 3.4.16.4]
* LV469_08840: transglycosylase domain-containing protein [K05366; EC 2.4.99.28, 3.4.16.4]
* LV469_03330: PASTA domain-containing protein [K08384]
* LV469_03565: fused N-dimethylarginine dimethylaminohydrolase/saccharopine dehydrogenase domain-containing protein [K28013; EC 4.3.1.12]
* LV469_03570: hypothetical protein [K28013; EC 4.3.1.12]

Modules complete in this genome:
* C10-C20 isoprenoid biosynthesis, bacteria (M00364)
* Glycolysis, core module involving three-carbon compounds (M00002)
* PRPP biosynthesis, ribose-5P => PRPP (M00005)
* Pentose phosphate pathway, non-oxidative phase, fructose-6P => ribose-5P (M00007)
* Coenzyme A biosynthesis, pantothenate => CoA (M00120)
* V/A-type ATPase, prokaryotes (M00159)
* Phosphate acetyltransferase-acetate kinase pathway, acetyl-CoA => acetate (M00579)
* Pyruvate oxidation, pyruvate => acetyl-CoA (M00307)
* UDP-GlcNAc biosynthesis, prokaryotes, Fru-6P => UDP-GlcNAc (M00909)
* Thiamine salvage pathway, HMP/HET => TMP (M00899)
* UDP-MurNAc biosynthesis, Fru-6P => UDP-MurNAc (M00995)
